Starch and sucrose metabolism in an organism or community that the file does not name
Subsystem of L_acidophilus_La_14 (BioSystemsUM/lab_models), a genome-scale metabolic model of an organism or community that the file does not name. It holds 4 reactions and 4 genes.
The model file names no subsystems; reactions are grouped by the subsystem or pathway that their identifiers have in BiGG, VMH, KEGG or MetaCyc, so a group may be only a fragment of its pathway.

1. ATP:D-fructose 6-phosphotransferase, EC 2.7.1.1, 2.7.1.4
   ATP + Beta-D-fructose → ADP + Beta-D-Fructose 6-phosphate + H+  (cytoplasm)
   Genes: LA14_0015

2. Maltose 6  phosphate glucosidase, EC 3.2.1.122
   H2O + Maltose 6-phosphate → Beta D glucose 6 phosphate + Alpha D-glucose  (cytoplasm)
   Genes: LA14_1690

3. Maltose phosphorylase, EC 2.4.1.8
   Maltose + Phosphate → Beta D Glucose 1 phosphate + Alpha D-glucose  (cytoplasm)
   Genes: LA14_1861

4. Alpha glucosidase, EC 3.2.1.20
   H2O + Maltose → 2 Alpha D-glucose  (cytoplasm)
   Genes: LA14_1803